Rubrobacter xylanophilus DSM 9941 SEED model (ModelSEED/ProjectNotebooks): Isoleucine degradation
Organism: Rubrobacter xylanophilus DSM 9941
7 reactions and 19 genes.

reaction | equation | compartment | EC | gene rule | PMID
rxn01575: L-Isoleucine:2-oxoglutarate aminotransferase | 2-Oxoglutarate + L-Isoleucine ⇌ L-Glutamate + 3MOP | cytosol | 2.6.1.42 | peg.2736 | -
rxn07434 | TPP + H+ + 3MOP → CO2 + 2-Methyl-1-hydroxybutyl-TPP | cytosol | 1.2.4.4 | peg.2180 and peg.2181 | -
rxn07435 | Lipoamide + 2-Methyl-1-hydroxybutyl-TPP ⇌ TPP + S-(2-Methylbutanoyl)-dihydrolipoamide-E | cytosol | 1.2.4.4 | peg.2180 and peg.2181 | -
rxn02934: (2S,3S)-3-Hydroxy-2-methylbutanoyl-CoA hydro-liase | 2-methyl-3-hydroxy-butyryl-CoA ⇌ H2O + Tiglyl-CoA | cytosol | 4.2.1.17 | peg.1596 or peg.1809 or peg.1812 or peg.1994 or peg.2048 or peg.2155 or peg.344 | -
rxn02933: (2S,3S)-3-hydroxy-2-methylbutanoyl-CoA:NAD+ oxidoreductase | NAD + 2-methyl-3-hydroxy-butyryl-CoA ⇌ NADH + H+ + 2-Methylacetoacetyl-CoA | cytosol | 1.1.1.35 | peg.2155 | -
rxn00676: Propanoyl-CoA:acetyl-CoA C-acyltransferase | Acetyl-CoA + Propionyl-CoA ⇌ CoA + 2-Methylacetoacetyl-CoA | cytosol | 2.3.1.16 | peg.1448 or peg.1586 or peg.1666 or peg.1811 or peg.2068 or peg.2097 or peg.2156 or peg.2199 | -
rxn02268: (S)-2-methylbutanoyl-CoA:oxygen 2,3-oxidoreductase | O2 + 2 2-Methylbutyryl-CoA → 2 H2O + 2 Tiglyl-CoA | cytosol | 1.3.99.2 | peg.2183 | -

Genes: peg.2736, peg.2180, peg.2181, peg.1596, peg.1809, peg.1812, peg.1994, peg.2048, peg.2155, peg.344, peg.1448, peg.1586, peg.1666, peg.1811, peg.2068, peg.2097, peg.2156, peg.2199, peg.2183